Transport in an organism or community that the file does not name
Subsystem of L_delbrueckii_subsp_delbrueckii (behzadk/ParaGEM), a genome-scale metabolic model of an organism or community that the file does not name. It holds 70 reactions and 63 genes.
The model file names no subsystems; reactions are grouped by the subsystem or pathway that their identifiers have in BiGG, VMH, KEGG or MetaCyc, so a group may be only a fragment of its pathway.

- H+ [extracellular space] + 2 Hydroxymethyl phenol [extracellular space] <-> H+ [cytosol] + 2 Hydroxymethyl phenol [cytosol]. 2  hydroxymethyl phenol transport inout via proton symport, no gene assigned.
- H+ [extracellular space] + 2-Phosphoglycolate [extracellular space] <-> 2-Phosphoglycolate [cytosol] + H+ [cytosol]. 2 Phosphoglycolate transport inout via proton symport, no gene assigned.
- 4-Hydroxy-L-threonine [extracellular space] <-> 4-Hydroxy-L-threonine [periplasm]. 4-hydroxy-L-threonine transport, no gene assigned.
- L Arabinitol [extracellular space] <-> L Arabinitol [cytosol]. L arabinitol transport via passive diffusion, no gene assigned.
- 4-Aminobenzoate [extracellular space] <-> 4-Aminobenzoate [cytosol]. 4 aminobenzoate extracellular to cytosol, no gene assigned.
- ATP [cytosol] + H2O [cytosol] + L-Alanine [extracellular space] -> ADP [cytosol] + L-Alanine [cytosol] + H+ [cytosol] + Phosphate [cytosol]. L-alanine transport via ABC system, encoded by KRK27569_1 and KRK27570_1 and KRK27571_1 and KRK27572_1 and KRK27573_1.
- Phosphoenolpyruvate [cytosol] + Arbutin [extracellular space] -> Arbutin 6-phosphate [cytosol] + Pyruvate [cytosol]. Arbutin transport via PEPPyr PTS, encoded by KRK22711_1 and KRK24535_1 and KRK24536_1.
- ATP [cytosol] + Calcium [cytosol] + H2O [cytosol] -> ADP [cytosol] + H+ [cytosol] + Phosphate [cytosol] + Calcium [extracellular space]. Calcium efflux  via ABC system (EC 3.6.3, 3.6.3.8), encoded by KRK26860_1.
- ATP [cytosol] + Cadmium [cytosol] + H2O [cytosol] -> ADP [cytosol] + H+ [cytosol] + Phosphate [cytosol] + Cadmium [extracellular space]. Cadmium transport out via ABC system (EC 3.6.3.46), encoded by KRK25047_1 or KRK26841_1.
- Cadmium [cytosol] + H+ [extracellular space] + Potassium [extracellular space] -> H+ [cytosol] + Potassium [cytosol] + Cadmium [extracellular space]. Cadminum transport out via antiport, encoded by KRK22651_1.
- ATP [cytosol] + H2O [cytosol] + Choline [extracellular space] -> ADP [cytosol] + Choline [cytosol] + H+ [cytosol] + Phosphate [cytosol]. Choline transport via ABC system, encoded by (KRK23072_1 and KRK23073_1) or (KRK16533_1 and KRK16534_1 and KRK16535_1 and KRK16537_1).
- ATP [cytosol] + H2O [cytosol] + Co2+ [extracellular space] -> ADP [cytosol] + Co2+ [cytosol] + H+ [cytosol] + Phosphate [cytosol]. Cobalt transport via ABC system, encoded by (KRK15252_1 and KRK15253_1) or (KRK19401_1 and KRK19402_1 and KRK19403_1).
- ATP [cytosol] + H2O [cytosol] + L-Carnitine [extracellular space] -> ADP [cytosol] + L-Carnitine [cytosol] + H+ [cytosol] + Phosphate [cytosol]. L-carnitine transport via ABC system, encoded by (KRK23072_1 and KRK23073_1) or (KRK16533_1 and KRK16534_1 and KRK16535_1 and KRK16537_1).
- ATP [cytosol] + Cu2+ [cytosol] + H2O [cytosol] -> ADP [cytosol] + H+ [cytosol] + Phosphate [cytosol] + Cu2+ [extracellular space]. Copper export via ATPase (EC 3.6.3.4), encoded by KRK17368_1 or KRK27361_1.
- D-Alanine [extracellular space] + H+ [extracellular space] <-> D-Alanine [cytosol] + H+ [cytosol]. D-alanine transport via proton symport, encoded by KRK19381_1 or KRK25446_1.
- H+ [extracellular space] + Dextrin [extracellular space] -> H+ [cytosol] + Dextrin [cytosol]. Dextrin transport in via proton symport, no gene assigned.
- ATP [cytosol] + H2O [cytosol] + Cys-Gly [extracellular space] -> ADP [cytosol] + Cys-Gly [cytosol] + H+ [cytosol] + Phosphate [cytosol]. Dipeptide transport via ABC system  cgly, encoded by KRK23732_1 and KRK23733_1 and KRK23734_1 and KRK27306_1.
- H+ [extracellular space] + D-Serine [extracellular space] <-> H+ [cytosol] + D-Serine [cytosol]. D-serine transport via proton symport, encoded by KRK19381_1 or KRK25446_1.
- ATP [cytosol] + H2O [cytosol] + Fe2+ [extracellular space] -> ADP [cytosol] + Fe2+ [cytosol] + H+ [cytosol] + Phosphate [cytosol]. Iron (II) transport via ABC system, encoded by KRK26561_1 or (KRK16157_1 and KRK19252_1).
- ATP [cytosol] + H2O [cytosol] + Fe3+ [extracellular space] -> ADP [cytosol] + Fe3+ [cytosol] + H+ [cytosol] + Phosphate [cytosol]. Iron (III) transport via ABC system (EC 3.6.3.30), encoded by KRK16157_1 and KRK19252_1.
- H+ [extracellular space] + Folate [extracellular space] <-> H+ [cytosol] + Folate [cytosol]. Folate transport via proton simport, no gene assigned.
- Phosphoenolpyruvate [cytosol] + D-Fructose [extracellular space] -> D-Fructose 1-phosphate [cytosol] + Pyruvate [cytosol]. D-fructose transport via PEP:Pyr PTS, encoded by KRK26571_1 or (KRK24535_1 and KRK24536_1 and KRK26571_1).
- Phosphoenolpyruvate [cytosol] + D-Glucosamine [extracellular space] -> D-Glucosamine 6-phosphate [cytosol] + Pyruvate [cytosol]. D-glucosamine transport via PEP:Pyr PTS, encoded by KRK22711_1 and KRK24535_1 and KRK24536_1.
- ATP [cytosol] + H2O [cytosol] + Gamma-butyrobetaine [extracellular space] -> ADP [cytosol] + Gamma-butyrobetaine [cytosol] + H+ [cytosol] + Phosphate [cytosol]. Gamma butyrobetaine transport in via ABC system, encoded by KRK16533_1 and KRK16534_1 and KRK16535_1 and KRK16537_1.
- Phosphoenolpyruvate [cytosol] + D-Glucose [extracellular space] -> D-Glucose 6-phosphate [cytosol] + Pyruvate [cytosol]. D-glucose transport via PEP:Pyr PTS, encoded by KRK22711_1 or (KRK22711_1 and KRK24535_1 and KRK24536_1).
- ATP [cytosol] + H2O [cytosol] + L-Glutamine [extracellular space] -> ADP [cytosol] + L-Glutamine [cytosol] + H+ [cytosol] + Phosphate [cytosol]. L-glutamine transport via ABC system (EC 3.6.3.21), encoded by (KRK19415_1 and KRK19416_1 and KRK19417_1) or (KRK26036_1 and KRK26037_1 and KRK26040_1 and KRK27636_1).
- ATP [cytosol] + H2O [cytosol] + L-Glutamate [extracellular space] -> ADP [cytosol] + L-Glutamate [cytosol] + H+ [cytosol] + Phosphate [cytosol]. L-glutamate transport via ABC system (EC 3.6.3.21), encoded by KRK22643_1 and KRK22645_1.
- ATP [cytosol] + H2O [cytosol] + Glycine betaine [extracellular space] -> ADP [cytosol] + Glycine betaine [cytosol] + H+ [cytosol] + Phosphate [cytosol]. Glycine betaine transport via ABC system, encoded by (KRK23072_1 and KRK23073_1) or (KRK16533_1 and KRK16534_1 and KRK16535_1 and KRK16537_1).
- Glycine betaine [extracellular space] + H+ [extracellular space] <-> Glycine betaine [cytosol] + H+ [cytosol]. Glycine betaine transport via proton symport, reversible, no gene assigned.
- Glycerol [extracellular space] -> Glycerol [cytosol]. Glycerol transport via uniport (facilitated diffusion), encoded by KRK22109_1.
- H+ [extracellular space] + Hexadecanoate (n-C16:0) [extracellular space] -> H+ [cytosol] + Hexadecanoate (n-C16:0) [cytosol]. Hexadecanoate transport via proton symport, no gene assigned.
- H+ [periplasm] + Hexadecanoate (n-C16:0) [periplasm] -> H+ [cytosol] + Hexadecanoate (n-C16:0) [cytosol]. Hexadecanoate transport via proton symport, no gene assigned.
- H+ [extracellular space] + L-Histidine [extracellular space] <-> H+ [cytosol] + L-Histidine [cytosol]. L histidine reversible transport via proton symport, encoded by KRK19410_1.
- H+ [extracellular space] + 4-Hydroxyphenylacetate [extracellular space] <-> H+ [cytosol] + 4-Hydroxyphenylacetate [cytosol]. Ydroxyphenylacetate transport in via proton symporter, no gene assigned.
- H+ [extracellular space] + Hydroquinone [extracellular space] <-> H+ [cytosol] + Hydroquinone [cytosol]. Hydroquinone transport inout via proton symport, no gene assigned.
- ATP [cytosol] + H2O [cytosol] + L-Isoleucine [extracellular space] -> ADP [cytosol] + H+ [cytosol] + L-Isoleucine [cytosol] + Phosphate [cytosol]. L-isoleucine transport via ABC system, encoded by KRK27569_1 and KRK27570_1 and KRK27571_1 and KRK27572_1 and KRK27573_1.
- H+ [extracellular space] + L-Isoleucine [extracellular space] <-> H+ [cytosol] + L-Isoleucine [cytosol]. L isoleucine reversible transport via proton symport, encoded by KRK22038_1.
- Phosphoenolpyruvate [cytosol] + Lactose [extracellular space] -> Pyruvate [cytosol] + Lactose-6-phosphate [cytosol]. Lactose transport via PEP:Pyr PTS, no gene assigned.
- ATP [cytosol] + H2O [cytosol] + L-Leucine [extracellular space] -> ADP [cytosol] + H+ [cytosol] + L-Leucine [cytosol] + Phosphate [cytosol]. L-leucine transport via ABC system, encoded by KRK27569_1 and KRK27570_1 and KRK27571_1 and KRK27572_1 and KRK27573_1.
- H+ [extracellular space] + L-Leucine [extracellular space] <-> H+ [cytosol] + L-Leucine [cytosol]. L leucine reversible transport via proton symport, encoded by KRK22038_1.
- ATP [cytosol] + H2O [cytosol] + Maltoheptaose [extracellular space] -> ADP [cytosol] + H+ [cytosol] + Maltoheptaose [cytosol] + Phosphate [cytosol]. MALTHPabc, no gene assigned.
- Phosphoenolpyruvate [cytosol] + Maltose [extracellular space] -> Maltose 6'-phosphate [cytosol] + Pyruvate [cytosol]. Maltose transport via PEP:Pyr PTS, encoded by KRK22708_1 and KRK24535_1 and KRK24536_1.
- ATP [cytosol] + H2O [cytosol] + L-Methionine [extracellular space] -> ADP [cytosol] + H+ [cytosol] + L-Methionine [cytosol] + Phosphate [cytosol]. L-methionine transport via ABC system, encoded by (KRK19154_1 and KRK19155_1 and KRK23296_1) or (KRK19154_1 and KRK19156_1 and KRK27309_1).
- ATP [cytosol] + H2O [cytosol] + L Methionine S oxide [extracellular space] -> ADP [cytosol] + H+ [cytosol] + Phosphate [cytosol] + L Methionine S oxide [cytosol]. L methionine S oxide transport via ABC system, encoded by KRK19154_1 and KRK19155_1 and KRK23296_1.
- ATP [cytosol] + H2O [cytosol] + Magnesium [extracellular space] -> ADP [cytosol] + H+ [cytosol] + Magnesium [cytosol] + Phosphate [cytosol]. Magnesium transport via ABC system (EC 3.6.3.2), encoded by KRK25650_1.
- H+ [extracellular space] + Mn2+ [extracellular space] -> H+ [cytosol] + Mn2+ [cytosol]. Manganese transport in via proton symport, no gene assigned.
- ATP [cytosol] + H2O [cytosol] + Methanesulfonate [extracellular space] -> ADP [cytosol] + H+ [cytosol] + Methanesulfonate [cytosol] + Phosphate [cytosol]. Methanesulfonate transport via ABC system, no gene assigned.
- H+ [periplasm] + Undecaprenyl diphosphate galactose-rhamnose-mannose-abequose-acetyl [cytosol] -> H+ [cytosol] + Undecaprenyl diphosphate galactose-rhamnose-mannose-abequose-acetyl [periplasm]. O-antigen unit (O5) translocase, no gene assigned.
- Undecaprenyl diphosphate galactose-rhamnose-mannose-abequose-acetyl [periplasm] -> Undecaprenyl diphosphate galactose-rhamnose-mannose-abequose-acetyl [extracellular space]. O-antigen unit (O5) translocase, no gene assigned.
- H+ [extracellular space] + Octadecanoate (n-C18:0) [extracellular space] -> H+ [cytosol] + Octadecanoate (n-C18:0) [cytosol]. Octadecanoate transport via proton symport, no gene assigned.
- H+ [periplasm] + Octadecanoate (n-C18:0) [periplasm] -> H+ [cytosol] + Octadecanoate (n-C18:0) [cytosol]. Octadecanoate transport via proton symport, no gene assigned.
- H+ [periplasm] + Octadecenoate (n-C18:1) [periplasm] -> H+ [cytosol] + Octadecenoate (n-C18:1) [cytosol]. Octadecenoate transport via proton symport, no gene assigned.
- H+ [extracellular space] + L-Phenylalanine [extracellular space] <-> H+ [cytosol] + L-Phenylalanine [cytosol]. L phenylalanine reversible transport via proton symport, no gene assigned.
- ATP [cytosol] + H2O [cytosol] + Phosphate [extracellular space] -> ADP [cytosol] + H+ [cytosol] + 2 Phosphate [cytosol]. Phosphate transport via ABC system (EC 3.6.3.27), encoded by KRK22183_1.
- ATP [cytosol] + H2O [cytosol] + L-Proline [extracellular space] -> ADP [cytosol] + H+ [cytosol] + Phosphate [cytosol] + L-Proline [cytosol]. L-proline transport via ABC system, encoded by KRK23072_1 and KRK23073_1.
- H+ [extracellular space] + Riboflavin [extracellular space] -> H+ [cytosol] + Riboflavin [cytosol]. Riboflavin transport in via proton symport, encoded by KRK23862_1.
- Phosphoenolpyruvate [cytosol] + Salicin [extracellular space] -> Pyruvate [cytosol] + Salicin 6-phosphate [cytosol]. Salicin transport via PEP:Pyr PTS, encoded by KRK22711_1 and KRK24535_1 and KRK24536_1.
- H+ [extracellular space] + L-Serine [extracellular space] <-> H+ [cytosol] + L-Serine [cytosol]. L serine reversible transport via proton symport, encoded by KRK19381_1.
- ATP [cytosol] + H2O [cytosol] + Spermidine [extracellular space] -> ADP [cytosol] + H+ [cytosol] + Phosphate [cytosol] + Spermidine [cytosol]. Spermidine transport via ABC system (EC 3.6.3.31), encoded by KRK27369_1 and KRK27370_1 and KRK27371_1 and KRK27372_1.
- Sulfur [extracellular space] <-> Sulfur [cytosol]. Sulfur diffusion, spontaneous (no gene).
- Phosphoenolpyruvate [cytosol] + Sucrose [extracellular space] -> Pyruvate [cytosol] + Sucrose 6-phosphate [cytosol]. Sucrose transport via PEP:Pyr PTS, encoded by KRK25461_1.
- Phosphoenolpyruvate [cytosol] + Trehalose [extracellular space] -> Pyruvate [cytosol] + Alpha,alpha'-Trehalose 6-phosphate [cytosol]. Trehalose transport via PEP:Pyr PTS (EC 2.7.1.69), no gene assigned.
- H+ [extracellular space] + L-Tryptophan [extracellular space] <-> H+ [cytosol] + L-Tryptophan [cytosol]. L tryptophan reversible transport via proton symport, no gene assigned.
- Trithionate [extracellular space] -> Trithionate [periplasm]. Trithionate transport, no gene assigned.
- H+ [extracellular space] + Uracil [extracellular space] -> H+ [cytosol] + Uracil [cytosol]. Uracil transport in via proton symport, encoded by KRK24509_1.
- H+ [extracellular space] + Urate [extracellular space] <-> H+ [cytosol] + Urate [cytosol]. Urate permease, encoded by KRK18651_1.
- ATP [cytosol] + H2O [cytosol] + L-Valine [extracellular space] -> ADP [cytosol] + H+ [cytosol] + Phosphate [cytosol] + L-Valine [cytosol]. L-valine transport via ABC system, encoded by KRK27569_1 and KRK27570_1 and KRK27571_1 and KRK27572_1 and KRK27573_1.
- H+ [extracellular space] + L-Valine [extracellular space] <-> H+ [cytosol] + L-Valine [cytosol]. L valine reversible transport via proton symport, encoded by KRK22038_1.
- H+ [extracellular space] + Xanthine [extracellular space] -> H+ [cytosol] + Xanthine [cytosol]. Xanthine transport in via proton symport, encoded by KRK18651_1.
- Zinc [cytosol] + H+ [extracellular space] + Potassium [extracellular space] -> H+ [cytosol] + Potassium [cytosol] + Zinc [extracellular space]. Zinc transport out via antiport, encoded by KRK22651_1.

Genes: KRK27569_1, KRK27570_1, KRK27571_1, KRK27572_1, KRK27573_1, KRK22711_1, KRK24535_1, KRK24536_1, KRK26860_1, KRK25047_1, KRK26841_1, KRK22651_1, KRK23072_1, KRK23073_1, KRK16533_1, KRK16534_1, KRK16535_1, KRK16537_1, KRK15252_1, KRK15253_1, KRK19401_1, KRK19402_1, KRK19403_1, KRK17368_1, KRK27361_1, KRK19381_1, KRK25446_1, KRK23732_1, KRK23733_1, KRK23734_1, KRK27306_1, KRK26561_1, KRK16157_1, KRK19252_1, KRK26571_1, KRK19415_1, KRK19416_1, KRK19417_1, KRK26036_1, KRK26037_1, KRK26040_1, KRK27636_1, KRK22643_1, KRK22645_1, KRK22109_1, KRK19410_1, KRK22038_1, KRK22708_1, KRK19154_1, KRK19155_1, KRK23296_1, KRK19156_1, KRK27309_1, KRK25650_1, KRK22183_1, KRK23862_1, KRK27369_1, KRK27370_1, KRK27371_1, KRK27372_1, KRK25461_1, KRK24509_1, KRK18651_1